Squalene and cholesterol synthesis in Streptococcus agalactiae GB00003
Subsystem of AGORA2 Streptococcus agalactiae GB00003, a genome-scale metabolic model of Streptococcus agalactiae GB00003, version 2.01. It holds 7 reactions and 14 genes.

reaction | equation | compartment | EC | gene rule | PMID
FDPDPL: (2E,6E)-farnesyl-diphosphate diphosphate-lyase(alpha-farnesene-forming) | Farnesyl diphosphate ⇌ alpha-Farnesene + Diphosphate | cytosol | - | WP_001269904.1 or SAG0301_RS119070 | -
HMGCOARxi: Hydroxymethylglutaryl CoA reductase (ir) | 2 H+ + Hydroxymethylglutaryl-CoA + 2 NADH → CoA + (R)-mevalonate + 2 NAD+ | cytosol | 1.1.1.88 | SAG0301_RS119375 | -
MEVK1c: Mevalonate Kinase (ATP) Cytosol | ATP + (R)-mevalonate → (R)-5-phosphonatomevalonate(3-) + ADP + H+ | cytosol | - | (SAG0301_RS119330 or WP_000659719.1) or (WP_000164273.1 or SAG0301_RS114965) | -
PMEVKc: Phosphomevalonate Kinase, Cytosol | (R)-5-phosphonatomevalonate(3-) + ATP → (R)-5-Diphosphomevalonate + ADP | cytosol | - | WP_000241520.1 or SAG0301_RS119340 | -
DPMVDc: Diphosphomevalonate Decarboxylase, Cytosol | (R)-5-Diphosphomevalonate + ATP → ADP + CO2 + Isopentenyl diphosphate + phosphate | cytosol | - | WP_000348826.1 or SAG0301_RS119335 | -
IPDDI: Isopentenyl-Diphosphate D-Isomerase | Isopentenyl diphosphate ⇌ Dimethylallyl diphosphate | cytosol | 5.3.3.2 | SAG0301_RS119345 | -
HMGCOAS: Hydroxymethylglutaryl CoA synthase | CoA + H+ + Hydroxymethylglutaryl-CoA ⇌ Acetoacetyl-CoA + Acetyl-CoA + H2O | cytosol | 2.3.3.10 | WP_001244949.1 or SAG0301_RS119380 | -

Genes: WP_000348826.1, SAG0301_RS119335, WP_001269904.1, SAG0301_RS119070, SAG0301_RS119375, WP_001244949.1, SAG0301_RS119380, SAG0301_RS119345, SAG0301_RS119330, WP_000659719.1, WP_000164273.1, SAG0301_RS114965, WP_000241520.1, SAG0301_RS119340